pyrimidine deoxyribonucleotides de novo biosynthesis III in an organism or community that the file does not name
Subsystem of output_orthofinder_from_CFT073 (PaulineGHG/aucomana), a genome-scale metabolic model of an organism or community that the file does not name. It holds 7 reactions and 7 genes.

1. Ribonucleoside-diphosphate reductase 1
   CDP + a reduced thioredoxin -> dCDP + an oxidized thioredoxin + H2O  (cytosol)
   Genes: (SF2704) or (SF2316) or (SF2703) or (SF2317)

2. Nucleoside diphosphate kinase
   dCDP + ATP -> dCTP + ADP  (cytosol)
   Genes: SF2564

3. Thymidylate kinase
   ATP + dTMP -> ADP + dTDP  (cytosol)
   Genes: SF1102

4. Nucleoside diphosphate kinase
   dTDP + ATP -> dTTP + ADP  (cytosol)
   Genes: SF2564

5. Ribonucleoside-diphosphate reductase 1
   UDP + a reduced thioredoxin -> dUDP + an oxidized thioredoxin + H2O  (cytosol)
   Genes: (SF2704) or (SF2316) or (SF2703) or (SF2317)

6. Nucleoside diphosphate kinase
   dUDP + ATP -> dUTP + ADP  (cytosol)
   Genes: SF2564

7. Deoxyuridine 5'-triphosphate nucleotidohydrolase
   dUTP + H2O -> H+ + dUMP + diphosphate  (cytosol)
   Genes: SF3679

Genes: SF2704, SF2316, SF2703, SF2317, SF2564, SF1102, SF3679